One subsystem of SRR9220358.asm1 (Gibbons-Lab/2021_microbiome_course_data), a genome-scale metabolic model of an organism or community that the file does not name: 6 reactions and 1 gene.
The model file names no subsystems; reactions are grouped by the subsystem or pathway that their identifiers have in BiGG, VMH, KEGG or MetaCyc, so a group may be only a fragment of its pathway.

1. Nicotinic acid 6 Hydroxylase
   Nicotinate + 0.5 O2 => 6-Hydroxynicotinate  (cytosol)
   Genes: k141_68_100

2. 6 hydroxynicotinic acid monooxygenase, EC 1.14.13.114
   6-Hydroxynicotinate + 2 H+ + NADH + O2 => CO2 + 2,5-Dihydroxypyridine + H2O + NAD+  (cytosol)

3. 2 5 dihydroxypyridine dioxygenase, EC 1.13.11.9
   2,5-Dihydroxypyridine + O2 => H+ + N-Formyl maleamic acid  (cytosol)

4. N Formyl maleate deformylase, EC 3.5.1.106
   H2O + N-Formyl maleamic acid => Formate + H+ + Maleamate  (cytosol)

5. Pyrazinamidase, EC 3.5.1.107
   H2O + Maleamate => Maleate + Ammonium  (cytosol)

6. Maleate cis trans isomerase, EC 5.2.1.1
   Maleate <=> Fumarate  (cytosol)

Subsystem: Aromatic Compounds Degradation, Nicotinic acid pathway